MEint6647_SEED_model (celawson87/reverseEcology): One carbon pool by folate
Organism: an organism or community that the file does not name
4 reactions and 2 genes.
The model file names no subsystems; reactions are grouped by the subsystem or pathway that their identifiers have in BiGG, VMH, KEGG or MetaCyc, so a group may be only a fragment of its pathway.

reaction | equation | compartment | EC | gene rule | PMID
5-methyltetrahydrofolate:NADP+ oxidoreductase | NADP + 5-Methyltetrahydrofolate <=> H+ + 5-10-Methylenetetrahydrofolate + NADPH | cytosol_0 | 1.7.99.5 | kb|g.261708.CDS.801 | -
5-methyltetrahydrofolate:NAD+ oxidoreductase | 5-Methyltetrahydrofolate + NAD <=> H+ + NADH + 5-10-Methylenetetrahydrofolate | cytosol_0 | 1.5.1.20 | kb|g.261708.CDS.801 | -
Formate:tetrahydrofolate ligase (ADP-forming) | ATP + Tetrahydrofolate + Formate <=> 10-Formyltetrahydrofolate + Phosphate + ADP | cytosol_0 | 3.5.4.9 | kb|g.261708.CDS.806 | -
5,10-Methenyltetrahydrofolate 5-hydrolase(decyclizing) | H2O + 5-10-Methenyltetrahydrofolate <=> 10-Formyltetrahydrofolate + H+ | cytosol_0 | 3.5.4.9 | kb|g.261708.CDS.806 | -